Pathway: beta-Alanine metabolism - Vibrio cholerae O1 El Tor FJ147
KEGG pathway vcf00410
Organism: Vibrio cholerae O1 El Tor FJ147 (Prokaryotes > Bacteria > other Gammaproteobacteria > Vibrio)
The steps and any description are KEGG's general ones. This genome's genes are matched to them by orthology.
Class: Metabolism > Metabolism of other amino acids

Reactions:
- Propenoyl-CoA <=> 3-Hydroxypropionyl-CoA. 3-Hydroxypropionyl-CoA <=> Propenoyl-CoA + H2O (R03045, EC 4.2.1.17). Catalysed by 3-hydroxyacyl-CoA dehydrogenase / enoyl-CoA hydratase / 3-hydroxybutyryl-CoA epimerase: fadJ (IR04_10575); 3-hydroxyacyl-CoA dehydrogenase / enoyl-CoA hydratase / 3-hydroxybutyryl-CoA epimerase / enoyl-CoA isomerase: fadB (IR04_18885).
- beta-Alanine => Pantothenate. ATP + (R)-Pantoate + beta-Alanine <=> AMP + Diphosphate + Pantothenate (R02473, EC 6.3.2.1). Catalysed by pantoate--beta-alanine ligase: panC (IR04_07915).
